Histidine metabolism in an organism or community that the file does not name
Subsystem of lane121s003955_bin.1.s (franciscozorrilla/soil_auxo), a genome-scale metabolic model of an organism or community that the file does not name. It holds 11 reactions and 8 genes.
The model file names no subsystems; reactions are grouped by the subsystem or pathway that their identifiers have in BiGG, VMH, KEGG or MetaCyc, so a group may be only a fragment of its pathway.

reaction | equation | compartment | EC | gene rule | PMID
ATPPRT: ATP phosphoribosyltransferase | ATP + 5-Phospho-alpha-D-ribose 1-diphosphate => Diphosphate + 1-(5-Phosphoribosyl)-ATP | cytosol | 2.4.2.17 | - | -
PRATPP: Phosphoribosyl-ATP pyrophosphatase | H2O + 1-(5-Phosphoribosyl)-ATP => H+ + Diphosphate + 1-(5-Phosphoribosyl)-AMP | cytosol | 3.6.1.31 | NODE_5_length_262356_cov_103_638728_87 | -
PRAMPC: Phosphoribosyl-AMP cyclohydrolase | H2O + 1-(5-Phosphoribosyl)-AMP => 1-(5-Phosphoribosyl)-5-[(5-phosphoribosylamino)methylideneamino]imidazole-4-carboxamide | cytosol | 3.5.4.19 | NODE_5_length_262356_cov_103_638728_87 | -
PRMICI: 1-(5-phosphoribosyl)-5-[(5-phosphoribosylamino)methylideneamino)imidazole-4-carboxamide isomerase | 1-(5-Phosphoribosyl)-5-[(5-phosphoribosylamino)methylideneamino]imidazole-4-carboxamide <=> 5-[(5-phospho-1-deoxyribulos-1-ylamino)methylideneamino]-1-(5-phosphoribosyl)imidazole-4-carboxamide | cytosol | 5.3.1.16 | - | -
IGPDH: Imidazoleglycerol-phosphate dehydratase | D-erythro-1-(Imidazol-4-yl)glycerol 3-phosphate => H2O + 3-(Imidazol-4-yl)-2-oxopropyl phosphate | cytosol | 4.2.1.19 | - | -
HSTPT: Histidinol-phosphate transaminase | L-Glutamate + 3-(Imidazol-4-yl)-2-oxopropyl phosphate => 2-Oxoglutarate + L-Histidinol phosphate | cytosol | 2.6.1.9 | - | -
HISTP: Histidinol-phosphatase | H2O + L-Histidinol phosphate => L-Histidinol + Phosphate | cytosol | 3.1.3.15 | NODE_1_length_615203_cov_120_834644_569 or NODE_9_length_195190_cov_123_663492_95 | -
HDH: Histidinol dehydrogenase, cytosol | H2O + L-Histidinol + 2 NAD+ => 3 H+ + L-Histidine + 2 NADH | cytosol | 1.1.1.23 | - | -
HISDr: Histidase r | L-Histidine => Ammonium + Urocanate | cytosol | 4.3.1.3 | NODE_16_length_108150_cov_165_455239_6 or NODE_8_length_197715_cov_103_274583_25 | -
URCN: Urocanase | H2O + Urocanate => 4-Imidazolone-5-propanoate | cytosol | 4.2.1.49 | NODE_8_length_197715_cov_103_274583_26 | -
IZPN: Imidazolonepropionase | 4-Imidazolone-5-propanoate + H2O => N-Formimidoyl-L-glutamate | cytosol | 3.5.2.7 | NODE_16_length_108150_cov_165_455239_15 or NODE_8_length_197715_cov_103_274583_27 | -